Histidine metabolism in Corynebacterium diphtheriae (strain CDCE 8392)
Subsystem of Path2Models BMID000000140906, a genome-scale metabolic model of Corynebacterium diphtheriae (strain CDCE 8392). It holds 10 reactions and 22 genes.
The model assigns no subsystems; reactions are grouped by the KEGG pathway of their KEGG reaction, so a group may be only a fragment of its pathway. Arrows are two-way because the pipeline did not curate directions.

1. 1-(5-phospho-D-ribosyl)-ATP:diphosphate phospho-alpha-D-ribosyl-transferase, EC 2.4.2.17
   ATP + 5-phosphoribosyl diphosphate <-> diphosphate(3-) + 1-(5-phospho-D-ribosyl)-ATP  (intracellular)
   Genes: CDCE8392_1157 or MetaCyc_GHJP_1187_MONOMER
   KEGG R01071

2. Phosphoribosyl-ATP pyrophosphohydrolase, EC 3.6.1.31
   H(+) + diphosphate(3-) + 1-(5-phosphoribosyl)-5'-AMP <-> 1-(5-phospho-D-ribosyl)-ATP + H2O  (intracellular)
   Genes: CDCE8392_1158 or MetaCyc_GHJP_1188_MONOMER
   KEGG R04035

3. 5-Amino-2-oxopentanoate:2-oxoglutarate aminotransferase, EC 2.6.1.9
   3-(imidazol-4-yl)-2-oxopropyl phosphate(2-) + L-glutamate <-> L-histidinol phosphate(1-) + 2-oxoglutarate  (intracellular)
   Genes: CDCE8392_0135 or CDCE8392_1473 or CDCE8392_1577 or MetaCyc_GHJP_1509_MONOMER
   KEGG R03243

4. L-Histidinol-phosphate phosphohydrolase, EC 3.1.3.15
   L-histidinol(1+) + phosphate <-> L-histidinol phosphate(1-) + H2O  (intracellular)
   Genes: CDCE8392_0692 or MetaCyc_GHJP_708_MONOMER
   KEGG R03013

5. D-erythro-1-(Imidazol-4-yl)glycerol 3-phosphate hydro-lyase, EC 4.2.1.19
   3-(imidazol-4-yl)-2-oxopropyl phosphate(2-) + H2O <-> D-erythro-1-(imidazol-4-yl)glycerol 3-phosphate(2-)  (intracellular)
   Genes: CDCE8392_1472 or MetaCyc_GHJP_1508_MONOMER
   KEGG R03457

6. R04558, EC 2.4.2.-, 4.1.3.-
   H(+) + D-erythro-1-(imidazol-4-yl)glycerol 3-phosphate(2-) + 5-amino-1-(5-phospho-D-ribosyl)imidazole-4-carboxamide(2-) + L-glutamate <-> 5-[(5-phospho-1-deoxy-D-ribulos-1-ylimino)methylamino]-1-(5-phospho-D-ribosyl)imidazole-4-carboxamide + L-glutamine zwitterion  (intracellular)
   Genes: CDCE8392_1466 or CDCE8392_1469 or MetaCyc_GHJP_1502_MONOMER or MetaCyc_GHJP_1505_MONOMER
   KEGG R04558

7. N-(5'-Phospho-D-ribosylformimino)-5-amino-1- (5''-phospho-D-ribosyl)-4-imidazolecarboxamide ketol-isomerase, EC 5.3.1.16
   1-(5-phospho-D-ribosyl)-5-[(5-phospho-D-ribosylamino)methylideneamino]imidazole-4-carboxamide(4-) <-> 5-[(5-phospho-1-deoxy-D-ribulos-1-ylimino)methylamino]-1-(5-phospho-D-ribosyl)imidazole-4-carboxamide  (intracellular)
   Genes: CDCE8392_1468 or MetaCyc_GHJP_1504_MONOMER
   KEGG R04640

8. 1-(5-phospho-D-ribosyl)-AMP 1,6-hydrolase, EC 3.5.4.19
   1-(5-phospho-D-ribosyl)-5-[(5-phospho-D-ribosylamino)methylideneamino]imidazole-4-carboxamide(4-) <-> 1-(5-phosphoribosyl)-5'-AMP + H2O  (intracellular)
   Genes: CDCE8392_1465 or MetaCyc_GHJP_1501_MONOMER
   KEGG R04037

9. L-histidinal:NAD+ oxidoreductase, EC 1.1.1.23
   H2O + L-histidinal + NAD(+) <-> 2 H(+) + NADH(2-) + L-histidine zwitterion  (intracellular)
   Genes: CDCE8392_1474 or MetaCyc_GHJP_1510_MONOMER
   KEGG R01163

10. L-Histidinol:NAD+ oxidoreductase, EC 1.1.1.23
   H(+) + NADH(2-) + L-histidinal <-> L-histidinol(1+) + NAD(+)  (intracellular)
   Genes: CDCE8392_1474 or MetaCyc_GHJP_1510_MONOMER
   KEGG R03012

Genes: CDCE8392_1157, MetaCyc_GHJP_1187_MONOMER, CDCE8392_1474, MetaCyc_GHJP_1510_MONOMER, CDCE8392_0692, MetaCyc_GHJP_708_MONOMER, CDCE8392_0135, CDCE8392_1473, CDCE8392_1577, MetaCyc_GHJP_1509_MONOMER, CDCE8392_1472, MetaCyc_GHJP_1508_MONOMER, CDCE8392_1468, MetaCyc_GHJP_1504_MONOMER, CDCE8392_1465, MetaCyc_GHJP_1501_MONOMER, CDCE8392_1158, MetaCyc_GHJP_1188_MONOMER, CDCE8392_1466, CDCE8392_1469, MetaCyc_GHJP_1502_MONOMER, MetaCyc_GHJP_1505_MONOMER